One subsystem of PlantCoreMetabolism v1.3.0 (ljs1002/Cannell-et-al-Marchantia-carbon-conversion-efficiency), a genome-scale metabolic model of an organism or community that the file does not name: 4 reactions.

reaction | equation | compartment | EC | gene rule | PMID
OROPRIBTRANS-RXN:Orotate phosphoribosyltransferase | Orotate + 0.35 H+ + 0.2 aPRPP + 0.8 PRPP → 0.55 PPi + OROTIDINE-5-PHOSPHATE + 0.45 bPPI | plastid | 2.4.2.10 | - | -
OROTPDECARB-RXN:Orotidine-5'-phosphate decarboxylase | H+ + OROTIDINE-5-PHOSPHATE → UMP + CARBON-DIOXIDE | plastid | 4.1.1.23 | - | -
ASPCARBTRANS-RXN:Aspartate carbamoyltransferase | L-ASPARTATE + CARBAMOYL-P → Pi + H+ + CARBAMYUL-L-ASPARTATE | plastid | 2.1.3.2 | - | -
DIHYDROOROT-RXN:Dihydroorotase | H+ + CARBAMYUL-L-ASPARTATE → DI-H-OROTATE + H2O | plastid | 3.5.2.3 | - | -

Subsystem: -phosphate biosynthesis